Desulfovibrio_3 (cgj-tang/MAMBO_MCMC_run): Glycerolipid metabolism
Organism: Nitratidesulfovibrio vulgaris RCH1
3 reactions and 5 genes.
The model file names no subsystems; reactions are grouped by the subsystem or pathway that their identifiers have in BiGG, VMH, KEGG or MetaCyc, so a group may be only a fragment of its pathway.

1. glycerol NAD 2 oxidoreductase (rxn00762_c0), EC 1.1.1.6
   NAD + Glycerol <-> NADH + H+ + Glycerone  (cytosol_0)
   Genes: (fig|573059.4.peg.3390) or (fig|573059.4.peg.3390)

2. ATP:glycerol 3-phosphotransferase (rxn00615_c0), EC 2.7.1.30
   ATP + Glycerol <-> ADP + H+ + Glycerol-3-phosphate  (cytosol_0)
   Genes: fig|573059.4.peg.3069

3. Glycerol:NAD+ oxidoreductase (rxn00763_c0), EC 1.1.1.-, 1.1.1.1, 1.1.1.21
   NAD + Glycerol <-> NADH + H+ + D-Glyceraldehyde  (cytosol_0)
   Genes: (fig|573059.4.peg.2344) or (fig|573059.4.peg.2815) or (fig|573059.4.peg.2334)